sucrose degradation IV (sucrose phosphorylase) in Citrobacter portucalensis
Subsystem of Citrobacter_portucalensis_Metacyc (JunGeng/Microbiota-D3), a genome-scale metabolic model of Citrobacter portucalensis. It holds 3 reactions and 5 genes.

1. fructokinase;ATP:D-fructose 6-phosphotransferase;manno(fructo)kinase, EC 2.7.1.4
   ATP + beta-D-fructofuranose → ADP + beta-D-fructofuranose 6-phosphate + H+  (system)
   Genes: WP_057068902.1 or WP_079934762.1 or WP_079935189.1

2. phosphohexose isomerase;phosphoglucose isomerase;glucose-6-phosphate isomerase;Glucose-6-phosphate isomerase;glucose 6-phosphate isomerase, EC 5.3.1.9
   D-glucose-6-phosphate ⇌ beta-D-fructofuranose 6-phosphate  (system)
   Genes: pgi [WP_003826559.1]

3. phosphoglucomutase;alpha-phosphoglucomutase, EC 5.4.2.2
   alpha-D-glucopyranose 1-phosphate ⇌ D-glucose-6-phosphate  (system)
   Genes: WP_008784117.1

Genes: WP_057068902.1, WP_079934762.1, WP_079935189.1, WP_008784117.1, pgi